One subsystem of AGORA2 Escherichia coli PA14, a genome-scale metabolic model of Escherichia coli PA14, version 2.01: 570 reactions and 105 genes.

1. Demand for ATP, Cytosolic
   ATP + H2O -> ADP + H+ + phosphate  (cytosol)

2. DNA replication
   -> DNA replication  (cytosol)
   Genes: ECPA14_RS25620 and ECPA14_RS01865 and unknown genes and ECPA14_RS21950 and ECPA14_RS17245 and ECPA14_RS21710 and ECPA14_RS26875 and ECPA14_RS25610 and ECPA14_RS26215 and ECPA14_RS08550 and ECPA14_RS03705 and ECPA14_RS25625 and ECPA14_RS10715 and ECPA14_RS21780 and ECPA14_RS18475 and unknown gene and ECPA14_RS04515 and (ECPA14_RS27565 or ECPA14_RS00100 or ECPA14_RS00820) and unknown genes

3. Protein biosynthesis
   -> Protein biosynthesis  (cytosol)
   Genes: ECPA14_RS23155 and ECPA14_RS27155 and ECPA14_RS16135 and unknown gene and ECPA14_RS06390 and ECPA14_RS13470 and ECPA14_RS01885 and ECPA14_RS23140 and ECPA14_RS28305 and ECPA14_RS23265 and ECPA14_RS23100 and ECPA14_RS13475 and ECPA14_RS22775 and ECPA14_RS23130 and ECPA14_RS23175 and ECPA14_RS28315 and ECPA14_RS23045 and ECPA14_RS24980 and ECPA14_RS23160 and unknown gene and ECPA14_RS13500 and ECPA14_RS19875 and ECPA14_RS13490 and ECPA14_RS23090 and ECPA14_RS04020 and unknown gene and (ECPA14_RS20990 or ECPA14_RS27945) and (ECPA14_RS07795 or ECPA14_RS02685 or ECPA14_RS26880) and ECPA14_RS23180 and ECPA14_RS14350 and ECPA14_RS08500 and ECPA14_RS22575 and ECPA14_RS23445 and ECPA14_RS23165 and ECPA14_RS14300 and ECPA14_RS06210 and ECPA14_RS23135 and ECPA14_RS23145 and (ECPA14_RS02680 or ECPA14_RS23105) and ECPA14_RS23115 and ECPA14_RS19445 and ECPA14_RS23200 and ECPA14_RS23095 and ECPA14_RS27145 and ECPA14_RS22770 and ECPA14_RS13485 and ECPA14_RS23195 and ECPA14_RS23205 and ECPA14_RS13075 and ECPA14_RS18425 and ECPA14_RS23170 and ECPA14_RS24985 and ECPA14_RS23080 and ECPA14_RS25630 and ECPA14_RS23125 and ECPA14_RS23260 and ECPA14_RS19460 and ECPA14_RS22475 and ECPA14_RS21945 and ECPA14_RS27150 and ECPA14_RS01055 and ECPA14_RS23120 and ECPA14_RS24615 and ECPA14_RS23210 and ECPA14_RS28600 and ECPA14_RS23190 and ECPA14_RS24620 and ECPA14_RS28320 and ECPA14_RS23185 and ECPA14_RS18960 and ECPA14_RS23215 and ECPA14_RS01790 and ECPA14_RS01040 and ECPA14_RS22580 and ECPA14_RS23150 and ECPA14_RS04525 and unknown gene

4. RNA transcription
   -> RNA transcription  (cytosol)
   Genes: ECPA14_RS19255 and ECPA14_RS27160 and unknown gene and ECPA14_RS23085 and ECPA14_RS21900 and ECPA14_RS21955 and ECPA14_RS27165 and unknown gene and ECPA14_RS25635 and ECPA14_RS19450 and ECPA14_RS17720 and unknown gene and ECPA14_RS22495

Boundary reactions, cytosol, leaves the system: 4-Hydroxy-benzyl alcohol; 5-deoxyribose; 5-Methylthio-D-ribose; S-Adenosyl-4-methylthio-2-oxobutanoate; glycolaldehyde; Hydroquinone; Sodium; Biotin; 5-Deoxyadenosine; glycine betaine; KDO(2)-lipid IV(A) with laurate; [ThiS protein].

Boundary reactions, cytosol, both ways: 4,5-dihydroxy-2,3-pentanedione; Produced biomass; Peptidoglycan polymer (n-1 subunits); 5,6-Dimethylbenzimidazole; Sulfur; Thiocarboxy-[ThiS protein].

Boundary reactions, extracellular space, both ways: 1,5-Diaminopentane; 1-hydroxy S-ibuprofen; 1-hydroxy S-ibuprofen-glucuronide; 1-OH-midazolam-glucuronide; 1-OH-midazolam; 2-Dehydro-3-deoxy-D-gluconate; 2-Demethylmenaquinone 8; 2-hydroxy-atorvastatin-acid / ortho-hydroxy-atorvastatin acid; 2-hydroxy-atorvastatin-acyl-glucuronide; 2-hydroxy-atorvastatin-lactone / ortho-hydroxy-atorvastatin lactone; 2-hydroxy-atorvastatin-lactone-glucuronide; 2-hydroxy-S-ibuprofen; 2-hydroxy S-ibuprofen-glucuronide; 2-Oxobutanoate; 2-Hydroxycarbamazepine; 2-Hydroxy Carbamazepine Glucuronide; 2-Hydroxymetronidazole; 2-Hydroxymetronidazole Glucuronide; L-dopa; 3-hydroxy S-ibuprofen; 3-hydroxy S-ibuprofen-glucuronide; 3-methoxy-acetaminophen; 3-Hydroxycarbamazepine; 3-Hydroxy Carbamazepine Glucuronide; 3-Hydroxydesloratadine; 3-Hydroxydesloratadine Glucuronide; 3-Hydroxy N-Desethylamiodarone (3-Hydroxy_MDEA) (M8); 3-Hydroxy N-Desethylamiodarone Glucuronide (3-Hydroxy_MDEA_Glc) (M15); 3-Hydroxymorphinan; 3-Hydroxymorphinan O-Glucuronide; 4-Aminobutanoate; 4-Aminobenzoate; 4-Dehydroxytempol; 4-Dehydroxytempol 1-O-Glucuronide; 4-OH-midazolam-glucuronide; 4-Hydroxydiclofenac; 4-Hydroxydiclofenac Glucuronide; 4-Hydroxybenzyl Ketoprofen; 4-Hydroxybenzyl Ketoprofen Glucuronide; 4-Hydroxy Levamisole (M1); 4-Hydroxy Levamisole Glucuronide; 4-Hydroxymethamphetamine; 4-Hydroxymethamphetamine Glucuronide; 4-Hydroxypropanolol; 4-Hydroxypropranolol Glucuronide; 4-Hydroxytriazolam; 4-Hydroxy Triazolam Glucuronide; 4-Hydroxyvoriconazole; 4-Hydroxyvoriconazole Glucuronide; 4-OH-midazolam; 5-Aminosalicylic Acid (Mesalamine); 5-Fluorouracil; 5-Methyltetrahydrofolate; 5-Hydroxy-Sulfapyridine; 5-Hydroxy-Sulfapyridine-O-Glucuronide; 5-hydroxy-fluvastatin; 5-hydroxy-fluvastatin-glucuronide; 6-beta-OH-gliclazide; 6-beta-OH-gliclazide-glucuronide; 6-hydroxy-fluvastatin; 6-hydroxy-fluvastatin-glucuronide; 7-Aminoclonazepam; 7-beta-OH-gliclazide; 7-beta-OH-gliclazide-glucuronide; 7-Dehydrochenodeoxycholate; 3alpha,12alpha-Dihydroxy-7-oxo-5beta-cholanate; 7-hydroxy-Efavirenz; 7-hydroxy-Efavirenz Glucuronide; 8,14-Dihydroxyefavirenz; 8,14-Dihydroxyefavirenz Glucuronide; 8-hydroxy-Efavirenz; 8-hydroxy-Efavirenz Glucuronide; chenodeoxycholate; L-cysteate(1-); N-Hydroxylated Phenacetin; N-Hydroxylated Phenacetin Glucuronide; R-6-Hydroxywarfarin; R-6-Hydroxywarfarin Glucuronate; R-7-Hydroxywarfarin; R-7-Hydroxy Warfarin Glucuronate; R-8-Hydroxywarfarin; R-8-Hydroxywarfarin Glucuronate; S-4-Hydroxywarfarin; S-4-Hydroxywarfarin Glucuronate; S-6-Hydroxywarfarin; S-6-Hydroxywarfarin Glucuronate; Acetate; N-Acetyl-5-Aminosalicylic Acid; Acetyl 4-Aminobenzoylglycine; Acetyl 4-Aminobenzoylglycine Glucuronide; Acetaldehyde; N-acetyl-D-glucosamine; N-Acetylisoniazid; acetaminophen/ paracetamol; Acetaminophen Glucuronide; Acetaminophen glucuronide; Adenosine; Adenosylcobalamin; 2-Oxoglutarate; D-alanine; L-alanine; L-alanyl-L-aspartate; L-alanyl-L-glutamine; L-alanyl-L-glutamate; L-alanylglycine; L-alanyl-L-histidine; L-alanyl-L-leucine; L-alanyl-L-threonine; Allantoin; 4-Hydroxyalprazolam; 4-Hydroxyalprazolam Glucuronide; Alpha-Hydroxyalprazolam; Alpha-Hydroxyalprazolam Glucuronide; Desmethylalfentanil (AM14); Desmethylalfentanil Glucuronide (AM14 Glucuronide); AM1c (cyclosporine); AM1c-glucuronide (cyclosporine); N-(4-Hydroxyphenyl)Propanamide (AM5); N-(4-Hydroxyphenyl)Propanamide Glucuronide (AM5 Glucuronide); Desmethylnoralfentanil (AM6); Desmethylnoralfentanil Glucuronide (AM6 Glucuronide); Amiodarone; Carboxylamiodarone (M12); Carboxylamiodarone Glucuronide (M19); Amiodarone Glucuronide (M16); 4-Aminobenzoylglycine; 4-Aminobenzoylglycine Glucuronide; Oxidation Product Of M3 M6; Amantadine M6 Glucuronide; 7-Amino Nitrozepam; L-arabinose; Arbutin; L-arginine; L-asparagine; arsenite; arsenate; L-aspartate; atorvastatin-acid; atorvastatin-acyl-glucuronide / G2; atorvastatin-ether-glucuronide -G1; atorvastatin-lactone; atorvastatin-lactone-ether-glucuronide / G3; (Bis-(P-Hydroxyphenyl)-Pyridyl-2-Methane; Bis-(P-Hydroxy-Phenyl)-Pyridyl-2-Methane Glucuronide; BILR 355; BILR M10; BILR M12; BILR M14; BILR M15; BILR M16.

Boundary reactions, extracellular space, both ways: BILR M7; Bosentan; Bosentan Glucuronide; Biotin; butanesulfonate; benzoate; Benzoic Acid Glucuronide; Benzamide; calcium(2+); S-carboxy ibuprofen; S-carboxy ibuprofen glucuronide; Cob(I)alamin; Cob(II)alamin; Carbamazepine; Carbamazepine Glucuronide; Cadmium; CD6168; CD6168 Glucuronide; L-cysteinylglycine; Chloramphenicol; Chloramphenicol 3-Glucuronide; Choline; Cholate; Citrate; Chloride; Celecoxib; Carboxycelecoxib; Carboxycelecoxib Glucuronide; Celecoxib Glucuronide; Clopidogrel Carboxylic Acid; Clopidogrel Acyl-Beta-D-Glucuronide; Carbon dioxide; Co2+; L-Carnitine; cerivastatin-M1; cerivastatin-M23; cytosine; crotonobetaine; Cu2+; cerivastatin-M1-glucuronide; cerivastatin-M23-glucuronide; Cyanate; Cytidine; Clonazepam; Deaminated Amiodarone (M5); Deaminated Amiodarone Glucuronide (M14); 2-deoxyadenosine; Diclofenac; Diclofenac Acyl Glucuronide; Deoxycytidine; Di-N-Desethylamiodarone (DDEA); Di-N-Desethylamiodarone Glucuronide Conjugate (DDEA_Glc); Desmethylastemizole; Desmethylastemozole Glucuronide; Gemcitabine; 2,2-Difluorodeoxyuridine; Deoxyguanosine; 2,3-dihydroxicinnamic acid; 3-(2,3-Dihydroxyphenyl)propanoate; Digoxin; Digoxin 16-Glucuronide; Deoxyinosine; Deleobuvir; Deleobuvir Glucuronide; Dimethylamine; Dimethyl sulfide; Dimethyl sulfoxide; 5-O-Desmethyl Donepezil; 6-O-Desmethyldonepezil; Donepezil Metabolite M11; Donepezil Metabolite M12; Donepezil Metabolite M13; Donepezil Metabolite M14; Donepezil Metabolite M9; Etravarine Dihydroxylated (M4, M5, M6); Etravarine Dihydroxylated Glucuronide; Dihydroxyvoriconazole; Dihydroxyvoriconazole Glucuronide; Dopamine; 2-deoxy-D-ribose; Deoxyuridine; Dextrorphan; Dextrorphan O-Glucuronide; Efavirenz; Efavirenz Glucuronide; Eltrombopag; Eltrombopag Glucuronide (M2); Eltrombopag M3 (Glucuronide Conjugate); Eltrombopag M4 (Glucuronide Conjugate); Estradiol c; 17beta-estradiol 3-glucosiduronic acid; Estriol c; 16-Glucuronide-estriol; Estrone cytosol; estrone 3-glucosiduronic acid; Ethanolamine; ethanesulfonate; Ethanol; Ezetimibe; Ezetimibe Glucuronide; formaldehyde; 5-Fluorocytosine; Fe2+; Fe3+; Ferrichrome; Folate; Formate; D-Fructose; D-Fructuronate; L-Fucose 1-phosphate; Fumarate; fluvastatin; fluvstatin-glucuronide; des-isopropyl-dihydro-fluvastatin-tetranor; des-isopropyl-dihydro-fluvastatin-tetranor-glucuronide; D-Glucose 6-phosphate; D-Galactose; D-Galactarate; D-Galactonate; galactitol; D-Galacturonate; D-Glucosamine; gamma-butyrobetaine; glucuronide-conjugate of 3-methoxy-acetaminophen; D-glucose; D-gluconate; D-glucarate(2-); D-glucuronate; L-glutamine; Galantamine; Galantamine Glucuronide; L-glutamate; Glycine; Glycyl-L-asparagine; Glycyl-L-aspartate; glycine betaine; Glycerol; Glycerol 3-phosphate; Gly-Cys; Glycyl-L-glutamine; Glycyl-L-glutamate; Glycylleucine; Glycyl-L-methionine; Glycylphenylalanine; Glycylproline; Glycyl-L-tyrosine; Gemfibrozil; Gemfibrozil 1-O-Beta-Glucuronide; Gemfibrozil M1 (4-Ring Hydroxylated Metabolite); Gemfibrozil M2 (Benzyl Alcohol Metabolite).

Boundary reactions, extracellular space, both ways: Gemfibrozil M3 (Benzoic Acid Metabolite); M3 Glucuronide; M2 Glucuronide; M1 Glucuronide; Guanosine; glucuronide-thiomethyl-acetaminophen conjugate; proton; Hydrogen; Water; Hexadecanoate (n-C16:0); hexanesulfonate; Hg2+; L-histidine; Hesperetin; Hesperetin 3,7-Diglucuronide; Hesperetin 3-O-Glucuronide (Aglycone Of Hesperidin); Hesperetin 3-O-Sulfate; Hesperetin 3-O-Glucuronide 7-Sulfate; Hesperetin 7-O-Glucuronide (Aglycone Of Hesperidin); Hesperetin 7-O-Sulfate; Hesperetin 7-O-Glucuronide 3-Sulfate; Hypoxanthine; ibuprofen-S; ibuprofen acyl glucuronide; L-Idonate; L-isoleucine; Indomethacin; Indomethacin Glucuronide; indole-3-acetate; Indole; Inosine; Indinavir; Indanyl Glucuronide M1; Isethionic acid; Isoniazid; Isosorbide 5-Mononitrate; Isosorbide 5-Mononitrate 2-Beta-D-Glucuronide; potassium; Ketoprofen (2-(3-Benzoylphenyl)Propionic Acid); Ketoprofen Glucuronide; D-lactate; L-lactate; Lactulose; Lactose; L-leucine; Losartan-E3174/ losartan-M6; Losartan; Losartan-N1-glucuronide; Losartan-M4 (glucuronide derivative); Losartan-N2-glucuronide / Losartan-M7; L-lysine; L-malate; Maltose; Maltohexaose; maltotriose; D-Mannose; D-Mannose 6-phosphate; mannotriose (beta-1,4); Midazolam; Midazolam Glucuronide; Midazolam-Glucuronide; Melibiose; methanol; D-Methionine; L-methionine; L-methionyl-L-alanine; L-methionine-R-sulfoxide; L-Methionine Sulfoxide; magnesium; Misonidazole; Misonidazole Glucuronide; Mn2+; D-Mannitol; 3-(n-Morpholino)Propanesulfonic Acid; Menaquinone 7; Menaquinone 8; Morphine; Morphine 3-Glucuronide; Morphine 6-Glucuronide; methanesulfonate; Metronidazole; Metronidazole Beta-D-Glucuronide; Sodium; Nicotinate; Nicotinamide; Nitrosochloramphenicol; Ammonium; NMN; Nitrite; Nitrate; Nisoldipine (M5); Nisoldipine (M5) Glucuronide; Norverapamil; Norverapamil Glucuronide; Nitrazepam, Benzalin, Neozepam; O2; octadecanoate (n-C18:0); O-Desmethylepigalantamine; O-Desmethylepigalantamine Glucuronide; O-Desmethylgalantamine; O-Desmethylgalantamine Glucuronide; Etravarine Monohydroxylated (M1, M2, M3); Etravarine Monohydroxylated Glucuronide (M7); P-Hydroxyphenobarbital; Phenobarbital O-Glucuronide; Ornithine; phenylacetate; Lead; p-Cresol; L-phenylalanine; Protoheme; p-hydroxyphenylpropionic acid; 3-(3-Hydroxyphenyl)Propionate Glucuronide; Phenacetin Glucuronide; hydrogenphosphate; Pimelate; (R)-Pantothenate; Propionate; Diphosphate; Phenylpropanoate; L-proline; Probenecid; Probenecid Acyl Beta-D-Glucuronide; Prontosil; Prontosil Glucuronide; Propranolol; Propranolol Glucuronide; Paroxetine Mi; Paroxetine Mii; Paroxetine Mii Glucuronide; Paroxetine Mi Glucuronide; Putrescine; pitavastatin; pitavastatin-glucuronide; pravastatin; pravastatin glucuronide; Pyridoxamine; Pyridoxal; Pyridoxine; Ubiquinone-8; R406; Lactam N-Glucuronide Of R406; R529; Glucuronide R529; R788 (Fostamatinib); Regorafenib; regorafenib-N-ß-glucuronide; Repaglinide; Repaglinide Acyl-Beta-D-Glucuronide; D-ribose.

Boundary reactions, extracellular space, both ways: Riboflavin; SKF 104557 (N-Despropyl Ropinirole); SKF 104557 Carbamyl Glucuronide; SKF 96990; SKF 96990 Glucuronide; Hydroxy Ropinirole; SKF 89124 Glucuronide; rosuvastatin; rosuvastatin-glucuronide; Salicin; Sb-611855 (Intermediate Of M3); Sb_Y (Intermediate Of M4); D-glucitol; SCH 488128; SCH 57871; SCH 57871 Glucuronide; selenate; selenite; D-serine; L-serine; Nw 1689 (N-Dealkylated Safinamide); Nw 1689 Acyl Glucuronide; Sulfathiazole; Sulfathiazole Glucuronide; Siroheme; simvastatin-acyl-glucuronide; 2-Sulfamoylacetylphenol; 2-Sulfamoylacetylphenol Glucuronide; simvastatin dihydroxy acid form; SN-38; SN38 glucuronide; sulfate; Spermidine; Sulfinpyrazone; Sulfinpyrazone Glucuronide; Sulfinpyrazone Sulfone; Sulfinpyrazone Sulfone Glucuronide; Sitagliptin; Sitagliptin M3 (Ether Glucuronide Conjugate Of A Hydroxylated Derivative); Sitagliptin M4 (N-Carbomyl Glucuronide Conjugate); Succinate; Sucrose; sulfoacetate; D-Tagaturonate; N-(2-Methyl-3-Chlorophenyl)-Anthranilic Acid; Taurine; Troglitazone; Troglitazone Glucuronide; 5,6,7,8-Tetrahydrofolate; Thiamin; L-threonine; thiomethyl-sulphoxide-conjugate-acetaminophen; Thymidine; Tolfenamic Acid; Tolfenamic Acid 1A; Tolfenamic Acid 1B; Tolfenamic Acid 1X; Tolfenamic Acid 2; Tolfenamic Acid 2A; Tolfenamic Acid 3; Tolfenamic Acid 4; N-(2-Hydroxymethyl-3-Chlorophenyl)-Anthranilic Acid; N-(2-Hydroxymethyl-3-Chloro-4-Hydroxyphenyl)-Anthranilic Acid; N-(2-Formyl-3-Chlorophenyl) Anthranilic Acid; N-(2-Methyl-3- Chloro-4-Hydroxyphenyl)-Anthranilic Acid; Tolfenamic Acid M4A; N-(2-Methyl-3-Chloro-5-Hydroxyphenyl)-Anthranilic Acid; Tolfenamic Acid M5A; Tolfenamic Acid M5B; N-(2-Carboxy-3-Chlorophenyl)-Anthranilic Acid; N-(2-Methyl-3-Chloro-4-Metoxyphenyl)-Anthranilic Acid; Telmisartan; Telmisartan Glucuronide; trimethylamine; thiomethyl-conjugate-acetaminophen; Trimethylamine N-oxide; Tolcapone; Tolcapone N-Acetyl Amino Metabolite; Tolcapone N-Acetyl Amino Glucuronide; Tolcapone Amine Derivative; Tolcapone Amine Glucuronide; Tolcapone 3-Beta-D-Glucuronide; Tempol 1-O-Glucuronide And 4-O-Glucoside; Tempol 4-O-Glucoside; Tempol 4-O-Glucuronide; Tempol Hydroxylamine; Trehalose; L-tryptophan; thiomethyl-sulphoxide-acetaminophen-glucuronide; thiosulfate(2-); tetradecanoate (n-C14:0); L-tyrosine; uracil; Uridine; L-valine; Xanthine; aldehydo-D-xylose; Zinc.

Subsystem: Exchange/demand reaction